# Metabolic pathways - Pseudomonas bambusae (part 4 of 5)
KEGG pathway pbab01100
Organism: Pseudomonas bambusae (Prokaryotes > Bacteria > other Gammaproteobacteria > Pseudomonas)
The steps and any description are KEGG's general ones. This genome's genes are matched to them by orthology.
Only part of this genome's gene assignments is listed here.

Further reactions
  Anthraniloyl-CoA <=> 2-Methylquinolin-4-ol. Anthraniloyl-CoA + 2 Malonyl-CoA <=> 2-Methylquinolin-4-ol + 3 CO2 + 3 CoA (R12049, EC 2.3.1.-). Catalysed by acyl carrier protein: AAEO81_28395.
  Indoleglycerol phosphate <=> Indole. Indoleglycerol phosphate <=> Indole + D-Glyceraldehyde 3-phosphate (R02340, EC 4.2.1.20). Catalysed by tryptophan synthase alpha chain: trpA.
  3-Methyl-2-oxobutanoic acid <=> 2-Dehydropantoate. 5,10-Methylenetetrahydrofolate + 3-Methyl-2-oxobutanoic acid + H2O <=> Tetrahydrofolate + 2-Dehydropantoate (R01226, EC 2.1.2.11). Catalysed by 3-methyl-2-oxobutanoate hydroxymethyltransferase: panB (AAEO81_04605), panB (AAEO81_11955).
  Pantetheine 4'-phosphate <=> Dephospho-CoA. ATP + Pantetheine 4'-phosphate <=> Diphosphate + Dephospho-CoA (R03035, EC 2.7.7.3). Catalysed by pantetheine-phosphate adenylyltransferase: coaD (AAEO81_02045).
  Acetyl phosphate <=> Acetyl-CoA. Acetyl-CoA + Orthophosphate <=> CoA + Acetyl phosphate (R00230, EC 2.3.1.8). Catalysed by phosphate acetyltransferase: pta (AAEO81_05260).
  Acetate <=> Acetyl-CoA. ATP + Acetate + CoA <=> AMP + Diphosphate + Acetyl-CoA (R00235, EC 6.2.1.1). Catalysed by acetyl-CoA synthetase: acs (AAEO81_04590), acs (AAEO81_23370).
  10-Formyltetrahydrofolate <=> 5,10-Methenyltetrahydrofolate. 5,10-Methenyltetrahydrofolate + H2O <=> 10-Formyltetrahydrofolate + H+ (R01655, EC 3.5.4.9). Catalysed by methylenetetrahydrofolate dehydrogenase (NADP+) / methenyltetrahydrofolate cyclohydrolase: folD (AAEO81_22905).
  5,10-Methenyltetrahydrofolate <=> 5,10-Methylenetetrahydrofolate. 5,10-Methylenetetrahydrofolate + NADP+ <=> 5,10-Methenyltetrahydrofolate + NADPH (R01220, EC 1.5.1.5). Catalysed by methylenetetrahydrofolate dehydrogenase (NADP+) / methenyltetrahydrofolate cyclohydrolase: folD.
  D-Galactonate <=> 2-Dehydro-3-deoxy-D-galactonate. D-Galactonate <=> 2-Dehydro-3-deoxy-D-galactonate + H2O (R03033, EC 4.2.1.6). Catalysed by galactonate dehydratase: dgoD (AAEO81_20585).
  O-Phospho-L-serine <=> N-[(2S)-2-Amino-2-carboxyethyl]-L-glutamate. O-Phospho-L-serine + L-Glutamate <=> N-[(2S)-2-Amino-2-carboxyethyl]-L-glutamate + Orthophosphate (R11705, EC 2.5.1.140). Catalysed by N-(2-amino-2-carboxyethyl)-L-glutamate synthase: sbnA (AAEO81_00655).
  IMP <=> Inosine. IMP + H2O <=> Inosine + Orthophosphate (R01126, EC 3.1.3.5, 3.1.3.-). Catalysed by 5'/3'-nucleotidase: surE; GMP/IMP 5'-nucleotidase: yrfG.
  AMP <=> Adenosine. AMP + H2O <=> Adenosine + Orthophosphate (R00183, EC 3.1.3.5). Catalysed by 5'/3'-nucleotidase: surE.
  Thiamin monophosphate <=> Thiamine. Thiamin monophosphate + H2O <=> Thiamine + Orthophosphate (R02135, EC 3.1.3.100). Catalysed by ribosome biogenesis GTPase / thiamine phosphate phosphatase: rsgA (AAEO81_27925).
  UDP-N-acetyl-alpha-D-glucosamine <=> UDP-2-acetamido-2,6-dideoxy-beta-L-arabino-hexos-4-ulose. UDP-N-acetyl-alpha-D-glucosamine <=> UDP-2-acetamido-2,6-dideoxy-beta-L-arabino-hexos-4-ulose + H2O (R09697, EC 4.2.1.115). Catalysed by UDP-N-acetylglucosamine 4,6-dehydratase: pseB (AAEO81_21730).
  Orotate + 5-Phospho-alpha-D-ribose 1-diphosphate <=> Orotidine 5'-phosphate. Orotidine 5'-phosphate + Diphosphate <=> Orotate + 5-Phospho-alpha-D-ribose 1-diphosphate (R01870, EC 2.4.2.10). Catalysed by orotate phosphoribosyltransferase: pyrE (AAEO81_00150).
  Orotidine 5'-phosphate <=> UMP. Orotidine 5'-phosphate <=> UMP + CO2 (R00965, EC 4.1.1.23). Catalysed by orotidine-5'-phosphate decarboxylase: pyrF (AAEO81_22155).
  Isocitrate <=> Glyoxylate. Isocitrate <=> Succinate + Glyoxylate (R00479, EC 4.1.3.1). Catalysed by isocitrate/methylisocitrate lyase: aceA.
  ADP-glucose <=> Amylose. ADP-glucose + Amylose <=> ADP + Amylose (R02421, EC 2.4.1.21). Catalysed by starch synthase: glgA (AAEO81_18050).
  Starch <=> Maltodextrin. Starch + n H2O <=> (n+1) Maltodextrin (R11261, EC 3.2.1.68). Catalysed by isoamylase: glgX (AAEO81_18075).
  L-Cystathionine <=> L-Cysteine. L-Cystathionine + H2O <=> L-Cysteine + Ammonia + 2-Oxobutanoate (R01001, EC 4.4.1.1). Catalysed by cystathionine gamma-lyase: AAEO81_17040.
  7,8-Dihydroneopterin 3'-triphosphate <=> 6-Pyruvoyltetrahydropterin. 7,8-Dihydroneopterin 3'-triphosphate <=> 6-Pyruvoyltetrahydropterin + Triphosphate (R04286, EC 4.2.3.12). Catalysed by 6-pyruvoyltetrahydropterin/6-carboxytetrahydropterin synthase: queD.
  (R)-Pantoate + beta-Alanine <=> Pantothenate. ATP + (R)-Pantoate + beta-Alanine <=> AMP + Diphosphate + Pantothenate (R02473, EC 6.3.2.1). Catalysed by pantoate--beta-alanine ligase: panC (AAEO81_04600).
  Pantothenate <=> D-4'-Phosphopantothenate. ATP + Pantothenate <=> ADP + D-4'-Phosphopantothenate (R03018, EC 2.7.1.33). Catalysed by type I pantothenate kinase: coaA (AAEO81_21235).
  1-Dephospho-KDO2-lipid A <=> 1-PEtN-KDO2-lipid A. Phosphatidylethanolamine + 1-Dephospho-KDO2-lipid A <=> Diacylglycerol + 1-PEtN-KDO2-lipid A (R12202, EC 2.7.8.43). Catalysed by lipid A ethanolaminephosphotransferase: AAEO81_08460.
  (8S)-3',8-Cyclo-7,8-dihydroguanosine 5'-triphosphate <=> Precursor Z. (8S)-3',8-Cyclo-7,8-dihydroguanosine 5'-triphosphate + H2O <=> Precursor Z + Diphosphate (R11372, EC 4.6.1.17). Catalysed by cyclic pyranopterin monophosphate synthase: moaC (AAEO81_05645).
  Precursor Z <=> Molybdopterin. Precursor Z + 2 Thiocarboxy-[sulfur-carrier protein] <=> Molybdopterin + 2 Sulfur-carrier protein (R09395, EC 2.8.1.12). Catalysed by molybdopterin synthase catalytic subunit: moaE (AAEO81_05655).
  Molybdopterin <=> Adenylated molybdopterin. ATP + Molybdopterin <=> Diphosphate + Adenylated molybdopterin (R09726, EC 2.7.7.75). Catalysed by molybdopterin adenylyltransferase: moaB (AAEO81_16880), moaB (AAEO81_20265).
  8-Amino-7-(carboxyamino)nonanoate <=> Dethiobiotin. 8-Amino-7-(carboxyamino)nonanoate + ATP <=> Dethiobiotin + ADP + Orthophosphate (R12934, EC 6.3.3.3). Catalysed by dethiobiotin synthetase: bioD.
  dTDP-glucose <=> dTDP-4-oxo-6-deoxy-D-glucose. dTDP-glucose <=> dTDP-4-oxo-6-deoxy-D-glucose + H2O (R06513, EC 4.2.1.46). Catalysed by dTDP-glucose 4,6-dehydratase: rfbB (AAEO81_04510), rfbB (AAEO81_29440).
  GDP-mannose <=> GDP-4-dehydro-6-deoxy-D-mannose. GDP-mannose <=> GDP-4-dehydro-6-deoxy-D-mannose + H2O (R00888, EC 4.2.1.47). Catalysed by GDPmannose 4,6-dehydratase: gmd (AAEO81_04420).
  1D-myo-Inositol 3-phosphate <=> myo-Inositol. 1D-myo-Inositol 3-phosphate + H2O <=> myo-Inositol + Orthophosphate (R01187, EC 3.1.3.25). Catalysed by myo-inositol-1(or 4)-monophosphatase: suhB (AAEO81_25345).
  gamma-L-Glutamylputrescine <=> gamma-Glutamyl-gamma-aminobutyraldehyde. gamma-L-Glutamylputrescine + H2O + Oxygen <=> gamma-Glutamyl-gamma-aminobutyraldehyde + Ammonia + Hydrogen peroxide (R07415, EC 1.4.3.-). Catalysed by gamma-glutamylputrescine oxidase: AAEO81_13240.
  6-Phospho-D-gluconate <=> 2-Dehydro-3-deoxy-6-phospho-D-gluconate. 6-Phospho-D-gluconate <=> 2-Dehydro-3-deoxy-6-phospho-D-gluconate + H2O (R02036, EC 4.2.1.12). Catalysed by phosphogluconate dehydratase: edd (AAEO81_05880).
  L-Glutamate <=> L-Glutamyl 5-phosphate. ATP + L-Glutamate <=> ADP + L-Glutamyl 5-phosphate (R00239, EC 2.7.2.11). Catalysed by glutamate 5-kinase: proB (AAEO81_18490), proB (AAEO81_27095).
  sn-Glycerol 3-phosphate <=> 1-Acyl-sn-glycerol 3-phosphate. sn-Glycerol 3-phosphate + Acyl-CoA <=> 1-Acyl-sn-glycerol 3-phosphate + CoA (R00851, EC 2.3.1.15). Catalysed by glycerol-3-phosphate O-acyltransferase: plsB (AAEO81_24795).
  4-Amino-5-hydroxymethyl-2-methylpyrimidine diphosphate + 4-Methyl-5-(2-phosphooxyethyl)thiazole <=> Thiamin monophosphate. 4-Amino-5-hydroxymethyl-2-methylpyrimidine diphosphate + 4-Methyl-5-(2-phosphooxyethyl)thiazole <=> Diphosphate + Thiamin monophosphate (R03223, EC 2.5.1.3). Catalysed by thiamine-phosphate pyrophosphorylase: thiE.
  D-glycero-alpha-D-manno-Heptose 1,7-bisphosphate <=> D-glycero-alpha-D-manno-Heptose 1-phosphate. D-glycero-alpha-D-manno-Heptose 1,7-bisphosphate + H2O <=> D-glycero-alpha-D-manno-Heptose 1-phosphate + Orthophosphate (R09771, EC 3.1.3.83). Catalysed by D-glycero-D-manno-heptose 1,7-bisphosphate phosphatase: gmhB.
  3-(Methylthio)propanoyl-CoA <=> 3-(Methylthio)acryloyl-CoA. 3-(Methylthio)propanoyl-CoA + Acceptor <=> 3-(Methylthio)acryloyl-CoA + Reduced acceptor (R11130, EC 1.3.99.41). Catalysed by 3-(methylsulfanyl)propanoyl-CoA dehydrogenase: AAEO81_02880.
  N-Acetylmuramic acid 6-phosphate <=> N-Acetylmuramate. N-Acetylmuramic acid 6-phosphate + H2O <=> N-Acetylmuramate + Orthophosphate (R11785, EC 3.1.3.105). Catalysed by N-acetyl-D-muramate 6-phosphate phosphatase: mupP (AAEO81_09400).
  4-Aminobutanoate <=> Succinate semialdehyde. 4-Aminobutanoate + 2-Oxoglutarate <=> Succinate semialdehyde + L-Glutamate (R01648, EC 2.6.1.19). Catalysed by 4-aminobutyrate aminotransferase / (S)-3-amino-2-methylpropionate transaminase / 5-aminovalerate transaminase: AAEO81_24410, gabT; 5-aminovalerate/4-aminobutyrate aminotransferase: gabT.
  Prephenate <=> L-Arogenate. Oxaloacetate + L-Arogenate <=> L-Aspartate + Prephenate (R01731, EC 2.6.1.57). Catalysed by aromatic-amino-acid transaminase: AAEO81_20370.
  L-Arogenate <=> L-Phenylalanine. L-Arogenate <=> L-Phenylalanine + H2O + CO2 (R00691, EC 4.2.1.51). Catalysed by chorismate mutase / prephenate dehydratase: pheA.
  Choline <=> Betaine aldehyde. Choline + Acceptor <=> Betaine aldehyde + Reduced acceptor (R01025, EC 1.1.99.1). Catalysed by choline dehydrogenase: betA (AAEO81_28250).
  UDP-glucuronate <=> UDP-D-galacturonate (R01385, EC 5.1.3.6). Catalysed by UDP-glucuronate 4-epimerase: AAEO81_11515.
  UDP-N-acetyl-alpha-D-glucosamine <=> UDP-N-acetyl-D-mannosamine (R00420, EC 5.1.3.14). Catalysed by UDP-N-acetylglucosamine 2-epimerase (non-hydrolysing): wecB (AAEO81_20770).
  Hexadecanoic acid <=> Palmitoyl-CoA. ATP + Hexadecanoic acid + CoA <=> AMP + Palmitoyl-CoA + Diphosphate (R01280, EC 6.2.1.3). Catalysed by long-chain-fatty-acid---CoA ligase: fadD1 (AAEO81_23985), fadD2 (AAEO81_23990).
  Ubiquinone + NADH + H+ => Ubiquinol + NAD+. Ubiquinone + NADH + H+ + 4 H+ <=> Ubiquinol + NAD+ + 4 H+ (R11945, EC 7.1.1.2). Catalysed by NADH-quinone oxidoreductase subunit E: nuoE (AAEO81_10525); NADH-quinone oxidoreductase subunit F: nuoF (AAEO81_10520); NADH-quinone oxidoreductase subunit H: nuoH (AAEO81_10510); NADH-quinone oxidoreductase subunit I: nuoI (AAEO81_10505); NADH-quinone oxidoreductase subunit J: nuoJ (AAEO81_10500); NADH-quinone oxidoreductase subunit K: nuoK (AAEO81_10495); NADH-quinone oxidoreductase subunit L: nuoL (AAEO81_10490); NADH-quinone oxidoreductase subunit M: nuoM (AAEO81_10485); NADH-quinone oxidoreductase subunit N: nuoN (AAEO81_10480).
  D-Ribose 5-phosphate <=> 5-Phospho-alpha-D-ribose 1-diphosphate. ATP + D-Ribose 5-phosphate <=> AMP + 5-Phospho-alpha-D-ribose 1-diphosphate (R01049, EC 2.7.6.1). Catalysed by ribose-phosphate pyrophosphokinase: AAEO81_04945.
  2-Oxoadipate <=> Glutaryl-CoA. 2-Oxoadipate + CoA + NAD+ <=> Glutaryl-CoA + CO2 + NADH + H+ (R01933, EC 1.2.1.-). Catalysed by dihydrolipoyl dehydrogenase: lpdA; 2-oxoglutarate dehydrogenase E2 component (dihydrolipoamide succinyltransferase): odhB (AAEO81_20480).
  (2E)-Octadecenoyl-[acp] <=> Octadecanoyl-[acyl-carrier protein]. (2E)-Octadecenoyl-[acp] + NADH + H+ <=> Octadecanoyl-[acyl-carrier protein] + NAD+ (R07765, EC 1.3.1.9). Catalysed by enoyl-[acyl-carrier protein] reductase I: fabI.
  Pantetheine 4'-phosphate <=> Dephospho-CoA. Dephospho-CoA + H2O <=> Pantetheine 4'-phosphate + AMP (R03036, EC 3.6.1.9). Catalysed by nucleoside triphosphate diphosphatase: mazG (AAEO81_09155).
  Acetoacetyl-CoA <=> Acetoacetate. Succinyl-CoA + Acetoacetate <=> Succinate + Acetoacetyl-CoA (R00410, EC 2.8.3.5). Catalysed by 3-oxoacid CoA-transferase subunit A: AAEO81_22080.
  (S)-3-Hydroxybutanoyl-CoA <=> (R)-3-Hydroxybutanoyl-CoA (R03276, EC 5.1.2.3). Catalysed by 3-hydroxyacyl-CoA dehydrogenase / enoyl-CoA hydratase / 3-hydroxybutyryl-CoA epimerase: AAEO81_11420; 3-hydroxyacyl-CoA dehydrogenase / enoyl-CoA hydratase / 3-hydroxybutyryl-CoA epimerase / enoyl-CoA isomerase: fadB.
  3-Oxopropanoate <=> beta-Alanine. beta-Alanine + 2-Oxoglutarate <=> 3-Oxopropanoate + L-Glutamate (R00908, EC 2.6.1.19). Catalysed by 4-aminobutyrate aminotransferase / (S)-3-amino-2-methylpropionate transaminase / 5-aminovalerate transaminase: AAEO81_24410, gabT.
  Propanoyl-CoA <=> Propanoyl phosphate. Propanoyl-CoA + Orthophosphate <=> Propanoyl phosphate + CoA (R00921, EC 2.3.1.8). Catalysed by phosphate acetyltransferase: pta.
  Propanoyl-CoA <=> Enzyme N6-(S-propyldihydrolipoyl)lysine. Propanoyl-CoA + Enzyme N6-(dihydrolipoyl)lysine <=> CoA + Enzyme N6-(S-propyldihydrolipoyl)lysine (R10998, EC 2.3.1.168). Catalysed by 2-oxoisovalerate dehydrogenase E2 component (dihydrolipoyl transacylase): AAEO81_05420.
  2,5-Dichloro-4-oxohex-2-enedioate <=> 2,5-Dichloro-carboxymethylenebut-2-en-4-olide. 2,5-Dichloro-carboxymethylenebut-2-en-4-olide + H2O <=> 2,5-Dichloro-4-oxohex-2-enedioate (R06835, EC 3.1.1.45). Catalysed by carboxymethylenebutenolidase: AAEO81_18370.
  Fumarate <=> L-Aspartate. L-Aspartate <=> Fumarate + Ammonia (R00490, EC 4.3.1.1). Catalysed by aspartate ammonia-lyase: AAEO81_00365.
  L-Glutamate <=> L-Glutamine. L-Glutamine + H2O <=> L-Glutamate + Ammonia (R00256, EC 3.5.1.2, 6.3.5.5). Catalysed by glutaminase: glsB (AAEO81_08150); carbamoyl-phosphate synthase large subunit: carB; carbamoyl-phosphate synthase small subunit: carA.
  L-Glutamate <=> D-Glutamate (R00260, EC 5.1.1.3). Catalysed by glutamate racemase: murI (AAEO81_04990).
  2-Oxoglutarate <=> L-Glutamate. 2 L-Glutamate + NADP+ <=> L-Glutamine + 2-Oxoglutarate + NADPH + H+ (R00114, EC 1.4.1.13). Catalysed by glutamate synthase (NADPH) large chain: gltB.
  L-Glutamate <=> (S)-1-Pyrroline-5-carboxylate. (S)-1-Pyrroline-5-carboxylate + NAD+ + 2 H2O <=> L-Glutamate + NADH + H+ (R00707, EC 1.2.1.88). Catalysed by RHH-type transcriptional regulator, proline utilization regulon repressor / proline dehydrogenase / delta 1-pyrroline-5-carboxylate dehydrogenase: putA.
  Glyoxylate <=> 2-Hydroxy-3-oxopropanoate. 2 Glyoxylate <=> 2-Hydroxy-3-oxopropanoate + CO2 (R00013, EC 4.1.1.47). Catalysed by tartronate-semialdehyde synthase: gcl (AAEO81_17400).
  L-erythro-4-Hydroxyglutamate <=> L-1-Pyrroline-3-hydroxy-5-carboxylate. L-1-Pyrroline-3-hydroxy-5-carboxylate + NAD+ + 2 H2O <=> L-erythro-4-Hydroxyglutamate + NADH + H+ (R04444, EC 1.2.1.88). Catalysed by RHH-type transcriptional regulator, proline utilization regulon repressor / proline dehydrogenase / delta 1-pyrroline-5-carboxylate dehydrogenase: putA.
  L-erythro-4-Hydroxyglutamate <=> L-1-Pyrroline-3-hydroxy-5-carboxylate. L-1-Pyrroline-3-hydroxy-5-carboxylate + NADP+ + 2 H2O <=> L-erythro-4-Hydroxyglutamate + NADPH + H+ (R04445, EC 1.2.1.88). Catalysed by RHH-type transcriptional regulator, proline utilization regulon repressor / proline dehydrogenase / delta 1-pyrroline-5-carboxylate dehydrogenase: putA.
  L-erythro-4-Hydroxyglutamate <=> L-4-Hydroxyglutamate semialdehyde. L-erythro-4-Hydroxyglutamate + NADH + H+ <=> L-4-Hydroxyglutamate semialdehyde + NAD+ + H2O (R05051, EC 1.2.1.88). Catalysed by RHH-type transcriptional regulator, proline utilization regulon repressor / proline dehydrogenase / delta 1-pyrroline-5-carboxylate dehydrogenase: putA.
  Glyoxylate <=> Glycolate. Glycolate + Acceptor <=> Glyoxylate + Reduced acceptor (R00476, EC 1.1.99.14). Catalysed by glycolate dehydrogenase FAD-linked subunit: glcD; glycolate dehydrogenase FAD-binding subunit: glcE; glycolate dehydrogenase iron-sulfur subunit: glcF.
  Glycolaldehyde <=> Glycolate. Glycolaldehyde + NAD+ + H2O <=> Glycolate + NADH + H+ (R01333, EC 1.2.1.21). Catalysed by lactaldehyde dehydrogenase / glycolaldehyde dehydrogenase: aldA (AAEO81_16755), aldA (AAEO81_18135).
  Pyridoxine <=> Pyridoxine phosphate. ATP + Pyridoxine <=> ADP + Pyridoxine phosphate (R01909, EC 2.7.1.35). Catalysed by pyridoxine kinase: pdxY (AAEO81_00505).
  Hydroxypyruvate <=> 2-Hydroxy-3-oxopropanoate (R01394, EC 5.3.1.22). Catalysed by hydroxypyruvate isomerase: hyi (AAEO81_17405).
  Pyruvate <=> (S)-Lactate. (S)-Lactate + 2 Ferricytochrome c <=> Pyruvate + 2 Ferrocytochrome c + 2 H+ (R00196, EC 1.1.2.3). Catalysed by L-lactate dehydrogenase (cytochrome): lldD (AAEO81_26650).
  Acetate <=> Acetyl adenylate. ATP + Acetate <=> Diphosphate + Acetyl adenylate (R00316, EC 6.2.1.1). Catalysed by acetyl-CoA synthetase: acs.
  Acetyl adenylate <=> Acetyl-CoA. Acetyl adenylate + CoA <=> AMP + Acetyl-CoA (R00236, EC 6.2.1.1). Catalysed by acetyl-CoA synthetase: acs.
  Phosphonoacetate <=> Acetate. Phosphonoacetate + H2O <=> Acetate + Orthophosphate (R00318, EC 3.11.1.2). Catalysed by phosphonoacetate hydrolase: phnA (AAEO81_13855).
  Methylphosphonate <=> alpha-D-Ribose 1-methylphosphonate 5-triphosphate. ATP + Methylphosphonate <=> alpha-D-Ribose 1-methylphosphonate 5-triphosphate + Adenine (R10185, EC 2.7.8.37). Catalysed by alpha-D-ribose 1-methylphosphonate 5-triphosphate synthase subunit PhnL: phnL (AAEO81_15155); alpha-D-ribose 1-methylphosphonate 5-triphosphate synthase subunit PhnH: phnH (AAEO81_15135); alpha-D-ribose 1-methylphosphonate 5-triphosphate synthase subunit PhnG: phnG (AAEO81_15130).
  alpha-D-Ribose 1,2-cyclic phosphate 5-phosphate <=> D-Ribose 1,5-bisphosphate. alpha-D-Ribose 1,2-cyclic phosphate 5-phosphate + H2O <=> D-Ribose 1,5-bisphosphate (R10205, EC 3.1.4.55). Catalysed by phosphoribosyl 1,2-cyclic phosphate phosphodiesterase: phnP (AAEO81_15170).
  D-Ribose 1,5-bisphosphate <=> 5-Phospho-alpha-D-ribose 1-diphosphate. D-Ribose 1,5-bisphosphate + ATP <=> 5-Phospho-alpha-D-ribose 1-diphosphate + ADP (R06836, EC 2.7.4.23). Catalysed by ribose 1,5-bisphosphokinase: phnN (AAEO81_15165).
  Methylglyoxal <=> Pyruvate. Methylglyoxal + NAD+ + H2O <=> Pyruvate + NADH + H+ (R00203, EC 1.2.1.22). Catalysed by lactaldehyde dehydrogenase / glycolaldehyde dehydrogenase: aldA.
  Pyruvate <=> Acetyl-CoA. Pyruvate + CoA + NAD+ <=> Acetyl-CoA + CO2 + NADH + H+ (R00209, EC 1.2.1.104). Catalysed by pyruvate dehydrogenase E1 component: mdeB (AAEO81_04830), aceE (AAEO81_28185); dihydrolipoyl dehydrogenase: lpdA; pyruvate dehydrogenase E2 component (dihydrolipoyllysine-residue acetyltransferase): aceF (AAEO81_28190).
  Pyruvate <=> L-Cysteine. L-Cysteine + H2O <=> Hydrogen sulfide + Pyruvate + Ammonia (R00782, EC 4.4.1.1). Catalysed by cystathionine gamma-lyase: AAEO81_17040.
  L-Cystine <=> Thiocysteine. L-Cystine + H2O <=> Pyruvate + Ammonia + Thiocysteine (R02408, EC 4.4.1.1). Catalysed by cystathionine gamma-lyase: AAEO81_17040.
  D-Alanine <=> D-Alanyl-D-alanine. ATP + 2 D-Alanine <=> ADP + Orthophosphate + D-Alanyl-D-alanine (R01150, EC 6.3.2.4). Catalysed by D-alanine-D-alanine ligase: ddlA (AAEO81_24480).
  Phosphoenolpyruvate <=> Pyruvate. Nucleoside triphosphate + Pyruvate <=> NDP + Phosphoenolpyruvate (R02320, EC 2.7.1.40). Catalysed by pyruvate kinase: pyk.
  2-Oxoglutarate <=> Succinyl-CoA. 2-Oxoglutarate + CoA + NAD+ <=> Succinyl-CoA + CO2 + NADH + H+ (R08549, EC 1.2.1.105). Catalysed by 2-oxoglutarate dehydrogenase E1 component: AAEO81_20485; dihydrolipoyl dehydrogenase: lpdA; 2-oxoglutarate dehydrogenase E2 component (dihydrolipoamide succinyltransferase): odhB.
  D-Glutamate <=> D-Glutamine. D-Glutamine + H2O <=> D-Glutamate + Ammonia (R01579, EC 3.5.1.2). Catalysed by glutaminase: glsB.
  2-Methylprop-2-enoyl-CoA <=> (S)-3-Hydroxyisobutyryl-CoA. 2-Methylprop-2-enoyl-CoA + H2O <=> (S)-3-Hydroxyisobutyryl-CoA (R04224, EC 4.2.1.17). Catalysed by 3-hydroxyacyl-CoA dehydrogenase / enoyl-CoA hydratase / 3-hydroxybutyryl-CoA epimerase: AAEO81_11420; 3-hydroxyacyl-CoA dehydrogenase / enoyl-CoA hydratase / 3-hydroxybutyryl-CoA epimerase / enoyl-CoA isomerase: fadB.
  (S)-Methylmalonate semialdehyde <=> L-3-Aminoisobutanoate. L-3-Aminoisobutanoate + 2-Oxoglutarate <=> (S)-Methylmalonate semialdehyde + L-Glutamate (R04188, EC 2.6.1.22). Catalysed by 4-aminobutyrate aminotransferase / (S)-3-amino-2-methylpropionate transaminase / 5-aminovalerate transaminase: AAEO81_24410, gabT.
  2-Methylpropanoyl-CoA <=> [Dihydrolipoyllysine-residue (2-methylpropanoyl)transferase] S-(2-methylpropanoyl)dihydrolipoyllysine. 2-Methylpropanoyl-CoA + Enzyme N6-(dihydrolipoyl)lysine <=> CoA + [Dihydrolipoyllysine-residue (2-methylpropanoyl)transferase] S-(2-methylpropanoyl)dihydrolipoyllysine (R02662, EC 2.3.1.168). Catalysed by 2-oxoisovalerate dehydrogenase E2 component (dihydrolipoyl transacylase): AAEO81_05420.
  2-Phenylacetamide <=> Phenylacetic acid. 2-Phenylacetamide + H2O <=> Phenylacetic acid + Ammonia (R02540, EC 3.5.1.4). Catalysed by amidase: AAEO81_19515.
  2,5-Dihydroxybenzoate <=> Maleylpyruvate. 2,5-Dihydroxybenzoate + Oxygen <=> Maleylpyruvate (R02656, EC 1.13.11.4). Catalysed by gentisate 1,2-dioxygenase: gtdA (AAEO81_11740).
  L-Phenylalanine <=> 2-Phenylacetamide. L-Phenylalanine + Oxygen <=> 2-Phenylacetamide + CO2 (R00698, EC 1.11.1.21). Catalysed by catalase-peroxidase: katG (AAEO81_19210).
  L-Phenylalanine <=> L-Tyrosine. Tetrahydrobiopterin + L-Phenylalanine + Oxygen <=> Dihydrobiopterin + L-Tyrosine + H2O (R01795, EC 1.14.16.1). Catalysed by phenylalanine-4-hydroxylase: phhA (AAEO81_23385).
  Mandelonitrile <=> Prunasin. Prunasin + H2O <=> Mandelonitrile + D-Glucose (R02558, EC 3.2.1.21). Catalysed by beta-glucosidase: bglX (AAEO81_06780).
  Prunasin <=> Amygdalin. Prunasin + D-Glucose <=> Amygdalin + H2O (R02985, EC 3.2.1.21). Catalysed by beta-glucosidase: bglX.
  Quercetin <=> Isoquercitrin. Isoquercitrin + H2O <=> Quercetin + beta-D-Glucose (R13065, EC 3.2.1.21). Catalysed by beta-glucosidase: bglX.
  4-Coumaryl alcohol <=> p-Hydroxyphenyl lignin (R04007, EC 1.11.1.21). Catalysed by catalase-peroxidase: katG.
  Coniferyl alcohol <=> Guaiacyl lignin (R02596, EC 1.11.1.21). Catalysed by catalase-peroxidase: katG.
  Sinapyl alcohol <=> Syringyl lignin (R03919, EC 1.11.1.21). Catalysed by catalase-peroxidase: katG.
  Itaconate <=> Itaconyl-CoA. ATP + Itaconate + CoA <=> ADP + Orthophosphate + Itaconyl-CoA (R02404, EC 6.2.1.5). Catalysed by succinyl-CoA synthetase alpha subunit: sucD; succinyl-CoA synthetase beta subunit: sucC.
  2-Deoxy-5-keto-D-gluconic acid 6-phosphate <=> 2-Deoxy-5-keto-D-gluconic acid. 2-Deoxy-5-keto-D-gluconic acid + ATP <=> 2-Deoxy-5-keto-D-gluconic acid 6-phosphate + ADP (R05661, EC 2.7.1.92). Catalysed by 5-dehydro-2-deoxygluconokinase: iolC (AAEO81_22315).
  GTP <=> GMP. GTP + H2O <=> GMP + Diphosphate (R00426, EC 3.6.1.9). Catalysed by nucleoside triphosphate diphosphatase: mazG.
  GTP <=> Guanosine 3'-diphosphate 5'-triphosphate. ATP + GTP <=> AMP + Guanosine 3'-diphosphate 5'-triphosphate (R00429, EC 2.7.6.5). Catalysed by GTP pyrophosphokinase: relA (AAEO81_09150); GTP diphosphokinase / guanosine-3',5'-bis(diphosphate) 3'-diphosphatase: spoT (AAEO81_00185).
  Guanosine 3'-diphosphate 5'-triphosphate <=> Guanosine 3',5'-bis(diphosphate). Guanosine 3'-diphosphate 5'-triphosphate + H2O <=> Guanosine 3',5'-bis(diphosphate) + Orthophosphate (R03409, EC 3.6.1.11, 3.6.1.40). Catalysed by exopolyphosphatase / guanosine-5'-triphosphate,3'-diphosphate pyrophosphatase: ppx (AAEO81_29825).
  Guanosine 3',5'-bis(diphosphate) <=> GDP. Guanosine 3',5'-bis(diphosphate) + H2O <=> GDP + Diphosphate (R00336, EC 3.1.7.2). Catalysed by GTP diphosphokinase / guanosine-3',5'-bis(diphosphate) 3'-diphosphatase: spoT.
  GDP <=> GTP. GTP + Pyruvate <=> GDP + Phosphoenolpyruvate (R00430, EC 2.7.1.40). Catalysed by pyruvate kinase: pyk.
  Xanthosine 5'-phosphate <=> Xanthosine. Xanthosine 5'-phosphate + H2O <=> Xanthosine + Orthophosphate (R02719, EC 3.1.3.5). Catalysed by 5'/3'-nucleotidase: surE.
  dGTP <=> dGMP. dGTP + H2O <=> dGMP + Diphosphate (R01855, EC 3.6.1.-). Catalysed by XTP/dITP diphosphohydrolase: rdgB (AAEO81_02180).
  Deoxyguanosine <=> dGMP. dGMP + H2O <=> Deoxyguanosine + Orthophosphate (R01968, EC 3.1.3.5). Catalysed by 5'/3'-nucleotidase: surE.
  Tetrahydrofolate <=> 10-Formyltetrahydrofolate. 10-Formyltetrahydrofolate + H2O <=> Formate + Tetrahydrofolate (R00944, EC 3.5.1.10). Catalysed by formyltetrahydrofolate deformylase: purU (AAEO81_02700), purU (AAEO81_06635).
  Tetrahydrofolate <=> 10-Formyltetrahydrofolate. L-Methionyl-tRNA + 10-Formyltetrahydrofolate <=> Tetrahydrofolate + N-Formylmethionyl-tRNA (R03940, EC 2.1.2.9). Catalysed by methionyl-tRNA formyltransferase: fmt (AAEO81_00970).
  Tetrahydrofolate <=> 5,10-Methenyltetrahydrofolate. 5'-Phosphoribosylglycinamide + 5,10-Methenyltetrahydrofolate + H2O <=> 5'-Phosphoribosyl-N-formylglycinamide + Tetrahydrofolate (R04326, EC 2.1.2.2). Catalysed by phosphoribosylglycinamide formyltransferase 1: purN.
  Thiosulfate <=> Sulfite. Thiosulfate + Cyanide ion <=> Sulfite + Thiocyanate (R01931, EC 2.8.1.1). Catalysed by thiosulfate sulfurtransferase: glpE (AAEO81_03075).
  AMP <=> Adenine. AMP + H2O <=> Adenine + D-Ribose 5-phosphate (R00182, EC 3.2.2.4). Catalysed by AMP nucleosidase: amn (AAEO81_04005); pyrimidine/purine-5'-nucleotide nucleosidase: ppnN (AAEO81_18380).
  ATP <=> AMP. ATP + H2O <=> AMP + Diphosphate (R00087, EC 3.6.1.9). Catalysed by nucleoside triphosphate diphosphatase: mazG.
  3',5'-Cyclic AMP <=> AMP. 3',5'-Cyclic AMP + H2O <=> AMP (R00191, EC 3.1.4.53). Catalysed by 3',5'-cyclic-AMP phosphodiesterase: cpdA (AAEO81_28015).
  dATP <=> dADP. dATP + Pyruvate <=> dADP + Phosphoenolpyruvate (R01138, EC 2.7.1.40). Catalysed by pyruvate kinase: pyk.
  dAMP <=> Deoxyadenosine. dAMP + H2O <=> Deoxyadenosine + Orthophosphate (R02088, EC 3.1.3.5). Catalysed by 5'/3'-nucleotidase: surE.
  Cob(I)yrinate a,c diamide <=> Adenosyl cobyrinate a,c diamide. Cob(I)yrinate a,c diamide + ATP <=> Adenosyl cobyrinate a,c diamide + Triphosphate (R05220, EC 2.5.1.17). Catalysed by cob(I)alamin adenosyltransferase: cobO.
  Dimethylallyl diphosphate <=> tRNA containing 6-isopentenyladenosine. Dimethylallyl diphosphate + tRNA adenine <=> Diphosphate + tRNA containing 6-isopentenyladenosine (R01122, EC 2.5.1.75). Catalysed by tRNA dimethylallyltransferase: miaA (AAEO81_27885).
  3-Methyl-2-oxobutanoic acid <=> [Dihydrolipoyllysine-residue (2-methylpropanoyl)transferase] S-(2-methylpropanoyl)dihydrolipoyllysine. 3-Methyl-2-oxobutanoic acid + Enzyme N6-(lipoyl)lysine <=> [Dihydrolipoyllysine-residue (2-methylpropanoyl)transferase] S-(2-methylpropanoyl)dihydrolipoyllysine + CO2 (R01701, EC 1.2.4.4). Catalysed by 2-oxoisovalerate dehydrogenase E1 component subunit alpha: pdhA; 2-oxoisovalerate dehydrogenase E1 component subunit beta: AAEO81_05415.
  2-Oxobutanoate <=> 2-(alpha-Hydroxypropyl)thiamine diphosphate. 2-Oxobutanoate + Thiamin diphosphate <=> 2-(alpha-Hydroxypropyl)thiamine diphosphate + CO2 (R10996, EC 1.2.4.4). Catalysed by 2-oxoisovalerate dehydrogenase E1 component subunit alpha: pdhA; 2-oxoisovalerate dehydrogenase E1 component subunit beta: AAEO81_05415.
  2-(alpha-Hydroxypropyl)thiamine diphosphate <=> Enzyme N6-(S-propyldihydrolipoyl)lysine. 2-(alpha-Hydroxypropyl)thiamine diphosphate + Enzyme N6-(lipoyl)lysine <=> Enzyme N6-(S-propyldihydrolipoyl)lysine + Thiamin diphosphate (R10997, EC 1.2.4.4). Catalysed by 2-oxoisovalerate dehydrogenase E1 component subunit alpha: pdhA; 2-oxoisovalerate dehydrogenase E1 component subunit beta: AAEO81_05415.
  (S)-3-Methyl-2-oxopentanoic acid <=> [Dihydrolipoyllysine-residue (2-methylpropanoyl)transferase] S-(2-methylbutanoyl)dihydrolipoyllysine. (S)-3-Methyl-2-oxopentanoic acid + Enzyme N6-(lipoyl)lysine <=> [Dihydrolipoyllysine-residue (2-methylpropanoyl)transferase] S-(2-methylbutanoyl)dihydrolipoyllysine + CO2 (R04225, EC 1.2.4.4). Catalysed by 2-oxoisovalerate dehydrogenase E1 component subunit alpha: pdhA; 2-oxoisovalerate dehydrogenase E1 component subunit beta: AAEO81_05415.
  (S)-2-Methylbutanoyl-CoA <=> [Dihydrolipoyllysine-residue (2-methylpropanoyl)transferase] S-(2-methylbutanoyl)dihydrolipoyllysine. (S)-2-Methylbutanoyl-CoA + Enzyme N6-(dihydrolipoyl)lysine <=> CoA + [Dihydrolipoyllysine-residue (2-methylpropanoyl)transferase] S-(2-methylbutanoyl)dihydrolipoyllysine (R03174, EC 2.3.1.168). Catalysed by 2-oxoisovalerate dehydrogenase E2 component (dihydrolipoyl transacylase): AAEO81_05420.
  alpha-D-Glucose <=> D-Fructose (R00878, EC 5.3.1.5). Catalysed by xylose isomerase: xylA (AAEO81_12730).
  D-Fructose 1-phosphate <=> Glycerone phosphate. D-Fructose 1-phosphate <=> Glycerone phosphate + D-Glyceraldehyde (R02568, EC 4.1.2.13). Catalysed by fructose-bisphosphate aldolase, class II: fba.
  D-Fructose 1-phosphate <=> D-Fructose 1,6-bisphosphate. ATP + D-Fructose 1-phosphate <=> ADP + D-Fructose 1,6-bisphosphate (R13203, EC 2.7.1.56). Catalysed by 1-phosphofructokinase: pfkB (AAEO81_25735).
  CTP <=> CMP. CTP + H2O <=> CMP + Diphosphate (R00515, EC 3.6.1.9). Catalysed by nucleoside triphosphate diphosphatase: mazG.
  CMP <=> Cytosine. CMP + H2O <=> Cytosine + D-Ribose 5-phosphate (R00510, EC 3.2.2.10). Catalysed by pyrimidine/purine-5'-nucleotide nucleosidase: ppnN.
  CMP <=> Cytidine. CMP + H2O <=> Cytidine + Orthophosphate (R00511, EC 3.1.3.5). Catalysed by 5'/3'-nucleotidase: surE.
  CDP <=> CMP. ATP + CMP <=> ADP + CDP (R00512, EC 2.7.4.25). Catalysed by CMP/dCMP kinase: cmk (AAEO81_09445).
  dCTP <=> dUTP. dCTP + H2O <=> dUTP + Ammonia (R02325, EC 3.5.4.13). Catalysed by dCTP deaminase: dcd (AAEO81_24225).
  dUDP <=> dUMP. ATP + dUMP <=> ADP + dUDP (R02098, EC 2.7.4.9). Catalysed by dTMP kinase: tmk.
  Uroporphyrinogen I <=> Coproporphyrinogen I. Uroporphyrinogen I <=> Coproporphyrinogen I + 4 CO2 (R04972, EC 4.1.1.37). Catalysed by uroporphyrinogen decarboxylase: hemE.
  Heme <=> Heme O. Heme + H2O + trans,trans-Farnesyl diphosphate <=> Heme O + Diphosphate (R07411, EC 2.5.1.141). Catalysed by heme o synthase: cyoE (AAEO81_25495).
  Hydroxyproline <=> L-1-Pyrroline-3-hydroxy-5-carboxylate. Hydroxyproline + NAD+ <=> L-1-Pyrroline-3-hydroxy-5-carboxylate + NADH + H+ (R03291, EC 1.5.1.2). Catalysed by pyrroline-5-carboxylate reductase: proC.
  Hydroxyproline <=> L-1-Pyrroline-3-hydroxy-5-carboxylate. Hydroxyproline + NADP+ <=> L-1-Pyrroline-3-hydroxy-5-carboxylate + NADPH + H+ (R03293, EC 1.5.1.2). Catalysed by pyrroline-5-carboxylate reductase: proC.
  alpha-D-Ribose 1-phosphate <=> D-Ribose 5-phosphate (R01057, EC 5.4.2.2). Catalysed by phosphoglucomutase: pgm.
  UMP <=> UTP. UTP + H2O <=> UMP + Diphosphate (R00662, EC 3.6.1.9). Catalysed by nucleoside triphosphate diphosphatase: mazG.
  UMP <=> Uridine. UMP + H2O <=> Uridine + Orthophosphate (R00963, EC 3.1.3.5). Catalysed by 5'/3'-nucleotidase: surE.
  UMP <=> Uracil. UMP + Diphosphate <=> Uracil + 5-Phospho-alpha-D-ribose 1-diphosphate (R00966, EC 2.4.2.9). Catalysed by uracil phosphoribosyltransferase: upp (AAEO81_05075); pyrimidine operon attenuation protein / uracil phosphoribosyltransferase: pyrR (AAEO81_02240).
  UMP <=> Uracil. UMP + H2O <=> Uracil + D-Ribose 5-phosphate (R12955, EC 3.2.2.10). Catalysed by pyrimidine/purine-5'-nucleotide nucleosidase: ppnN.
  Thiamin diphosphate <=> Thiamin monophosphate. Thiamin diphosphate + H2O <=> Thiamin monophosphate + Orthophosphate (R00615, EC 3.6.1.-). Catalysed by ribosome biogenesis GTPase / thiamine phosphate phosphatase: rsgA.
  Inositol 1-phosphate <=> myo-Inositol. Inositol 1-phosphate + H2O <=> myo-Inositol + Orthophosphate (R01185, EC 3.1.3.25). Catalysed by myo-inositol-1(or 4)-monophosphatase: suhB.
  myo-Inositol <=> 2,4,6/3,5-Pentahydroxycyclohexanone. myo-Inositol + NAD+ <=> 2,4,6/3,5-Pentahydroxycyclohexanone + NADH + H+ (R01183, EC 1.1.1.18). Catalysed by myo-inositol 2-dehydrogenase / D-chiro-inositol 1-dehydrogenase: iolG (AAEO81_15420).
  2,4,6/3,5-Pentahydroxycyclohexanone <=> 3D-3,5/4-Trihydroxycyclohexane-1,2-dione. 2,4,6/3,5-Pentahydroxycyclohexanone <=> 3D-3,5/4-Trihydroxycyclohexane-1,2-dione + H2O (R02782, EC 4.2.1.44). Catalysed by inosose dehydratase: iolE (AAEO81_22310).
  Menaquinone <=> Menaquinol. Menaquinone + H+ + NADH <=> Menaquinol + NAD+ (R02964, EC 1.6.5.2). Catalysed by NAD(P)H dehydrogenase (quinone): wrbA (AAEO81_09095).
